Flavonoid, isoflavonoid, and polyphenol metabolism in Salmonella enterica subsp enterica serovar Agona str 06 O 05
Subsystem of AGORA2 Salmonella enterica subsp enterica serovar Agona str 06 O 05, a genome-scale metabolic model of Salmonella enterica subsp enterica serovar Agona str 06 O 05, version 2.01. It holds 22 reactions and 21 genes.

1. S-Adenosyl-L-methionine:zymosterol C-methyltransferase (AMZMT)
   S-Adenosyl-L-methionine + zymosterol <-> S-Adenosyl-L-homocysteine + Fecosterol + proton  (cytosol)
   Genes: WP_000816247.1 or SA06_RS08120

2. S-Adenosyl-L-methionine:bergaptol O-methyltransferase (BRGPTLMT)
   S-Adenosyl-L-methionine + Bergaptol <-> S-Adenosyl-L-homocysteine + Bergapten + proton  (cytosol)
   Genes: WP_006493488.1

3. S-Adenosyl-L-methionine: Cycloartenol Methyltransferase (CARTNLMT)
   S-Adenosyl-L-methionine + Cycloartenol <-> 24-Methylenecycloartanol + S-Adenosyl-L-homocysteine + proton  (cytosol)
   Genes: SA06_RS08120 or WP_000816247.1

4. S-Adenosyl-L-methionine:cytochrome-c-L-lysine N6-methyltransferase (CCLYSMT)
   Protein N6,N6-dimethyl-L-lysine + S-Adenosyl-L-methionine <-> Protein N6,N6,N6-trimethyl-L-lysine + S-Adenosyl-L-homocysteine  (cytosol)
   Genes: SA06_RS12280

5. S-Adenosyl-L-methionine:calmodulin-L-lysine N6-methyltransferase (CLYSMT)
   S-Adenosyl-L-methionine + Calmodulin L-lysine <-> S-Adenosyl-L-homocysteine + Calmodulin N6-methyl-L-lysine + proton  (cytosol)
   Genes: SA06_RS12280

6. S-adenosyl-L-methionine:16-methoxy-2,3-dihydro-3-hydroxytabersonine N-methyltransferase (MDHHTMT)
   16-Methoxy-2,3-dihydro-3-hydroxytabersonine + S-Adenosyl-L-methionine <-> S-Adenosyl-L-homocysteine + Deacetoxyvindoline + proton  (cytosol)
   Genes: WP_000805486.1 or SA06_RS26355

7. S-Adenosyl-L-methionine:5,7,4-trihydroxyflavone 4-O-methyltransferase (SMTHFMT)
   S-Adenosyl-L-methionine + Apigenin <-> Acacetin + S-Adenosyl-L-homocysteine + proton  (cytosol)
   Genes: WP_000098879.1 or SA06_RS09630

8. hydroxycinnamoyl-CoA:anthocyanidin 3,5-diglucoside 5-O-glucoside-6-O-hydroxycinnamoyltransferase (HCCOAHCLT)
   Caffeoyl-CoA + Pelargonidin 3,5-di-beta-D-glucoside <-> Coenzyme A + proton + Pelargonidin 3-glucoside 5-caffeoylglucoside  (cytosol)
   Genes: SA06_RS25565

9. hydroxycinnamoyl-CoA:anthocyanidin 3,5-diglucoside 5-O-glucoside-6-O-hydroxycinnamoyltransferase (HCCOAHCMLT)
   Caffeoyl-CoA + Delphinidin 3,5-diglucoside <-> Coenzyme A + Delphinidin 3-glucoside 5-caffoyl-glucoside + proton  (cytosol)
   Genes: SA06_RS25565

10. hydroxycinnamoyl-CoA:anthocyanidin 3,5-diglucoside 5-O-glucoside-6-O-hydroxycinnamoyltransferase (HCCOAHCT)
   4-coumaroyl-CoA(4-) + Pelargonidin 3,5-di-beta-D-glucoside <-> Pelargonidin 3-O-beta-D-glucoside 5-O-(6-coumaroyl-beta-D-glucoside) + Coenzyme A  (cytosol)
   Genes: SA06_RS25565

11. hydroxycinnamoyl-CoA:anthocyanidin 3,5-diglucoside 5-O-glucoside-6-O-hydroxycinnamoyltransferase (HCLCOAHCT)
   4-coumaroyl-CoA(4-) + Delphinidin 3,5-diglucoside <-> Delphinidin 3-O-beta-D-glucoside 5-O-(6-coumaroyl-beta-D-glucoside) + Coenzyme A  (cytosol)
   Genes: SA06_RS25565

12. hydroxycinnamoyl-CoA:anthocyanidin 3,5-diglucoside 5-O-glucoside-6-O-hydroxycinnamoyltransferase (HCMLCOAHCLT)
   Caffeoyl-CoA + Cyanin <-> Cyanidin 3-glucoside 5-caffeoylglucoside + Coenzyme A + proton  (cytosol)
   Genes: SA06_RS25565

13. hydroxycinnamoyl-CoA:anthocyanidin 3,5-diglucoside 5-O-glucoside-6-O-hydroxycinnamoyltransferase (HCMLCOAHCT)
   4-coumaroyl-CoA(4-) + Cyanin <-> Cyanidin 3-O-beta-D-glucoside 5-O-(6-coumaroyl-beta-D-glucoside) + Coenzyme A  (cytosol)
   Genes: SA06_RS25565

14. Kievitone-hydrate hydro-lyase (KVTNHHL)
   Kievitone hydrate <-> Water + Kievitone  (cytosol)
   Genes: SA06_RS16630

15. 4-Methylumbelliferyl-acetate acylhydrolase (MBFRLAAH)
   4-Methylumbelliferyl acetate + Water <-> Acetate + proton + Hymecromone  (cytosol)
   Genes: WP_000801780.1 or SA06_RS15635

16. Malonyl-CoA:anthranilate N-malonyltransferase (MCOAMT)
   anthranilate + Malonyl-CoA <-> Coenzyme A + N-Malonylanthranilate  (cytosol)
   Genes: WP_001186676.1 or SA06_RS28070

17. (R)-mandelate:NAD+ 2-oxidoreductase (MNDLTOR)
   Nicotinamide adenine dinucleotide + (R)-Mandelate <-> Benzoylformate + proton + Nicotinamide adenine dinucleotide - reduced  (cytosol)
   Genes: WP_000799940.1 or WP_001289141.1 or SA06_RS10530

18. quercetin:oxygen 2,3-oxidoreductase (decyclizing) (QRCTNOR)
   O2 + Quercetin <-> 2-Protocatechoylphloroglucinolcarboxylate + carbon monoxide  (cytosol)
   Genes: WP_000809966.1 or WP_000639780.1

19. (R)-(+)-Citronellal:NAD+ Oxidoreductase (RCTRNLOR)
   Water + Nicotinamide adenine dinucleotide + (R)-(+)-Citronellal <-> Citronellate + 2 proton + Nicotinamide adenine dinucleotide - reduced  (cytosol)
   Genes: WP_000799940.1 or WP_001289141.1 or SA06_RS10530

20. (S)-(-)-Citronellal:NAD+ Oxidoreductase (SCTRNLOR)
   Water + Nicotinamide adenine dinucleotide + (S)-3,7-Dimethyloct-6-enal <-> Citronellate + 2 proton + Nicotinamide adenine dinucleotide - reduced  (cytosol)
   Genes: SA06_RS10530 or WP_000799940.1 or WP_001289141.1

21. violaxanthin-neoxanthin isomerase (epoxide-opening) (VXNTHNNI)
   Violaxanthin <-> Neoxanthin  (cytosol)
   Genes: SA06_RS23710 or SA06_RS26215

22. violaxanthin-neoxanthin isomerase (epoxide-opening) (VXTHNNXI)
   9-cis-Neoxanthin <-> 9-cis-Violaxanthin  (cytosol)
   Genes: SA06_RS23710 or SA06_RS26215